Glycerophospholipid metabolism in [Firmicutes] bacterium CAG:321 (metagenomic species pangenome msp_0512)
Subsystem of Gut microbiome atlas model msp_0512, a genome-scale metabolic model of [Firmicutes] bacterium CAG:321 (metagenomic species pangenome msp_0512). It holds 10 reactions.
The model file names no subsystems; reactions are grouped by the subsystem or pathway that their identifiers have in BiGG, VMH, KEGG or MetaCyc, so a group may be only a fragment of its pathway.

- NADH + H+ + Glycerone-phosphate -> NAD + Glycerol-3-phosphate in the cytosol. sn-Glycerol-3-phosphate:NAD+ 2-oxidoreductase (EC 1.1.1.8, 1.1.1.94, 1.1.1.261), no gene assigned.
- Glycerol-3-phosphate + CDP-diacylglycerol -> CMP + Phosphatidylglycerophosphate in the cytosol. CDPdiacylglycerol:sn-glycerol-3-phosphate 3-phosphatidyltransferase (EC 2.7.8.5), no gene assigned.
- CTP + 1,2-diacyl-sn-glycerol 3-phosphate <-> PPi + CDP-diacylglycerol in the cytosol. CTP:phosphatidate cytidyltransferase (EC 2.7.7.41), no gene assigned.
- CDP-diacylglycerol + Phosphatidylglycerol -> CMP + Cardiolipin in the cytosol. rxn06081 (EC 2.7.8.-), no gene assigned.
- S-Adenosyl-L-methionine + Phosphoethanolamine -> S-Adenosyl-homocysteine + H+ + N-Methylethanolamine phosphate in the cytosol. S-Adenosyl-L-methionine:ethanolamine-phosphate N-methyltransferase (EC 2.1.1.103), no gene assigned.
- S-Adenosyl-homocysteine + H+ + Phosphocholine -> S-Adenosyl-L-methionine + Phosphodimethylethanolamine in the cytosol. S-Adenosyl-L-methionine:phosphodimethylethanolamine (EC 2.1.1.103), no gene assigned.
- S-Adenosyl-L-methionine + N-Methylethanolamine phosphate -> S-Adenosyl-homocysteine + H+ + Phosphodimethylethanolamine in the cytosol. S-Adenosyl-L-methionine:methylethanolamine phosphate (EC 2.1.1.103), no gene assigned.
- S-Adenosyl-homocysteine + H+ + Lecithin -> S-Adenosyl-L-methionine + Phosphatidyl-N-dimethylethanolamine in the cytosol. S-Adenosyl-L-methionine:phosphatidyl-N-methylethanolamine (EC 2.1.1.71), no gene assigned.
- S-Adenosyl-L-methionine + Phosphatidylethanolamine -> S-Adenosyl-homocysteine + H+ + Phosphatidyl-N-methylethanolamine in the cytosol. S-Adenosyl-L-methionine:phosphatidylethanolamine N-methyltransferase (EC 2.1.1.17), no gene assigned.
- S-Adenosyl-L-methionine + Phosphatidyl-N-methylethanolamine <-> S-Adenosyl-homocysteine + Phosphatidyl-N-dimethylethanolamine in the cytosol. S-Adenosyl-L-methionine:phosphatidyl-N-methylethanolamine (EC 2.1.1.71), no gene assigned.